A KEGG organism pathway
Organism: Brachybacterium sp. NBEC-018 (Prokaryotes > Bacteria > Actinomycetota > Brachybacterium)
Projected from a reference pathway through KEGG orthologs, so not all of it need apply to this organism.
Only part of this genome's gene assignments is listed here.

Interactions and regulation (reference wiring, genes placed by orthology)
- Key: -> activation, -| inhibition, => induced expression, =| repressed expression, --- binding, -+- dissociation, ..> indirect effect, -/- lost interaction, ... state change.
- beta-Lactam antibiotics -> NLU66_14560 [oppA] group (NLU66_14560 [oppA], NLU66_14555 [oppB], NLU66_14550 [oppC], NLU66_03145 [oppF], NLU66_14545 [oppF]) (indirect effect)

Genes
- NLU66_03145: ABC transporter ATP-binding protein [K10823]
- NLU66_14545: ABC transporter ATP-binding protein [K10823]
- NLU66_14560: ABC transporter substrate-binding protein [K15580]
- NLU66_14555: ABC transporter permease [K15581]
- NLU66_14550: ABC transporter permease [K15582]

The pathway described above: beta-Lactam resistance - Brachybacterium sp. NBEC-018
KEGG pathway brha01501
Class: Human Diseases > Drug resistance: antimicrobial

The beta-lactam antibiotics are the most widely used group of antibiotics, which exert their effect by interfering with the structural crosslinking of peptidoglycans in bacterial cell walls. Over the past decades, a rapid increase in the number of beta-lactam-resistant clinical isolates is observed. Bacterial resistance to beta-lactam antibiotics can be achieved by any of the following strategies: producing inactivating enzymes called beta-lactamases, altering the beta-lactam targets of penicillin-binding proteins (PBPs), reducing transport of beta-lactams into the periplasmic space via changes in porins, and using the mechanisms for exclusion of beta-lactams by way of efflux pumps. Resistance may result from intrinsic properties of organisms, through gene mutations, and through plasmid- and transposon-specified genes.
